One subsystem of Flavobacterium_sp._MED217_SEED_model (yw595/SEED), a genome-scale metabolic model of Leeuwenhoekiella blandensis MED217: 7 reactions and 4 genes.
The model file names no subsystems; reactions are grouped by the subsystem or pathway that their identifiers have in BiGG, VMH, KEGG or MetaCyc, so a group may be only a fragment of its pathway.

- NAD + 5-Methyltetrahydrofolate <=> NADH + H+ + 5-10-Methylenetetrahydrofolate in the cytosol. 5-methyltetrahydrofolate:NAD+ oxidoreductase (EC 1.5.1.20), encoded by peg.1637.
- NADP + 5-10-Methylenetetrahydrofolate <=> NADPH + 5-10-Methenyltetrahydrofolate in the cytosol. 5,10-methylenetetrahydrofolate:NADP+ oxidoreductase (EC 1.5.1.5), encoded by peg.2042.
- H2O + 5-10-Methenyltetrahydrofolate <=> H+ + 10-Formyltetrahydrofolate in the cytosol. 5,10-Methenyltetrahydrofolate 5-hydrolase(decyclizing) (EC 6.3.4.3), encoded by peg.2042.
- NADP + 5-Methyltetrahydrofolate <=> NADPH + H+ + 5-10-Methylenetetrahydrofolate in the cytosol. 5-methyltetrahydrofolate:NADP+ oxidoreductase (EC 1.5.1.20), encoded by peg.1637.
- ATP + 5-Formyltetrahydrofolate => ADP + Phosphate + 5-10-Methenyltetrahydrofolate in the cytosol. 5-Formyltetrahydrofolate cyclo-ligase (ADP-forming) (EC 6.3.3.2), encoded by peg.106.
- NADP + Tetrahydrofolate <=> NADPH + H+ + Dihydrofolate in the cytosol. 5,6,7,8-Tetrahydrofolate:NADP+ oxidoreductase (EC 1.5.1.3), encoded by peg.1585.
- NADP + Dihydrofolate <=> NADPH + H+ + Folate in the cytosol. Dihydrofolate:NADP+ oxidoreductase (EC 1.5.1.3), encoded by peg.1585.

Subsystem: One carbon pool by folate